# Glycerophospholipid metabolism - Bacillus sp. BD59S
KEGG pathway babd00564
Organism: Bacillus sp. BD59S (Prokaryotes > Bacteria > Bacilli > Bacillus)
Genes are placed on KEGG's reference pathway by orthology. The organism may not use every step.
Only part of this genome's gene assignments is listed here.
Class: Metabolism > Lipid metabolism

Reactions:
* Phosphatidylcholine => Choline phosphate + 1,2-Diacyl-sn-glycerol. Phosphatidylcholine + H2O <=> 1,2-Diacyl-sn-glycerol + Choline phosphate (R01312, EC 3.1.4.3). Catalysed by phospholipase C: EKQ63_01445, EKQ63_05115.
* Phosphatidylethanolamine => Ethanolamine phosphate + 1,2-Diacyl-sn-glycerol. Phosphatidylethanolamine + H2O <=> 1,2-Diacyl-sn-glycerol + Ethanolamine phosphate (R02052, EC 3.1.4.3). Catalysed by phospholipase C: EKQ63_01445, EKQ63_05115.
* CDP-diacylglycerol => Phosphatidylglycerophosphate. CDP-diacylglycerol + sn-Glycerol 3-phosphate <=> CMP + Phosphatidylglycerophosphate (R01801, EC 2.7.8.5). Catalysed by CDP-diacylglycerol---glycerol-3-phosphate 3-phosphatidyltransferase: pgsA (EKQ63_20130).
* Phosphatidylglycerol => 1,2-Diacyl-sn-glycerol + 1,2-Diacyl-sn-glycerol. Phosphatidylglycerol + H2O <=> 1,2-Diacyl-sn-glycerol + sn-Glycerol 3-phosphate (R02027, EC 3.1.4.3). Catalysed by phospholipase C: EKQ63_01445, EKQ63_05115.
